AGORA 1.03 Streptococcus pseudopneumoniae IS7493: Galactose metabolism
Organism: Streptococcus pseudopneumoniae IS7493
11 reactions and 16 genes.

1. 6-phospho-beta-galactosidase (6PGALSZ)
   Water + Lactose 6-phosphate <-> 6-Phospho-D-galactose + D-glucose  (cytosol)

2. galactose-6-phosphate isomerase (GAL6PI)
   6-Phospho-D-galactose <-> D-Tagatose 6-phosphate  (cytosol)
   Genes: g.23632.CDS.1773 or g.23632.CDS.1365

3. 6-phospho-beta-galactosidase (6PGALSZ2i)
   Water + Lactose 6-phosphate -> 6-Phospho-D-galactose + beta D-glucose  (cytosol)
   Genes: g.23632.CDS.1284

4. 2-dehydro-3-deoxy-6-phosphogalactonate aldolase (DDPGALA), EC 4.1.2.21, 4.1.2.55
   2-Dehydro-3-deoxy-D-galactonate 6-phosphate <-> Glyceraldehyde 3-phosphate + pyruvate  (cytosol)
   Genes: g.23632.CDS.397

5. Tagatose-bisphosphate aldolase (TGBPA), EC 4.1.2.40
   D-Tagatose 1,6-biphosphate <-> Dihydroxyacetone phosphate + Glyceraldehyde 3-phosphate  (cytosol)
   Genes: g.23632.CDS.1348

6. b-galactosidase (LACZ), EC 3.2.1.108, 3.2.1.23
   Water + Lactose -> D-Galactose + D-glucose  (cytosol)
   Genes: (g.23632.CDS.2214 or g.23632.CDS.103 or g.23632.CDS.373 or g.23632.CDS.2135 or g.23632.CDS.245) or (g.23632.CDS.103 or g.23632.CDS.2214 or g.23632.CDS.373 or g.23632.CDS.2135 or g.23632.CDS.245)

7. Galactokinase (GALK)
   ATP + D-Galactose -> ADP + (2R,3R,4S,5R,6R)-3,4,5-trihydroxy-6-(hydroxymethyl)oxan-2-yl phosphate + proton  (cytosol)
   Genes: g.23632.CDS.1483

8. Galactose-1-Phosphate Uridylyltransferase (GALT), EC 2.7.7.10, 2.7.7.64
   (2R,3R,4S,5R,6R)-3,4,5-trihydroxy-6-(hydroxymethyl)oxan-2-yl phosphate + proton + UTP <-> Diphosphate + UDP-D-galactose(2-)  (cytosol)
   Genes: g.23632.CDS.1081 or g.23632.CDS.1414

9. UDPglucose 4-Epimerase (UDPG4E), EC 5.1.3.2
   UDPglucose <-> UDP-D-galactose(2-)  (cytosol)
   Genes: g.23632.CDS.1320 or g.23632.CDS.1726

10. UDPglucose-Hexose-1-Phosphate Uridylyltransferase (UGLT), EC 2.7.7.12
   (2R,3R,4S,5R,6R)-3,4,5-trihydroxy-6-(hydroxymethyl)oxan-2-yl phosphate + UDPglucose <-> D-Glucose 1-phosphate + UDP-D-galactose(2-)  (cytosol)

11. UTP-Glucose-1-Phosphate Uridylyltransferase (GALU)
   D-Glucose 1-phosphate + proton + UTP <-> Diphosphate + UDPglucose  (cytosol)
   Genes: g.23632.CDS.2020